A KEGG organism pathway
Organism: Escherichia coli BL21-Gold(DE3)pLysS AG (Prokaryotes > Bacteria > Enterobacteria > Escherichia) (part 4 of 10)
Derived from the reference map by orthology, which does not show that the pathway is active here.

Reaction sequence 31
6) Orotidine 5'-phosphate <=> UMP. Orotidine 5'-phosphate <=> UMP + CO2 (R00965, EC 4.1.1.23). Catalysed by orotidine-5'-phosphate decarboxylase: ECBD_2338.

Reaction sequence 32
1) Acetyl-CoA + Oxaloacetate <=> Citrate. Reaction R00351 (ECBD_2941, ECBD_3324), as in step 1 of reaction sequence 4.
2) Citrate <=> cis-Aconitate. Reaction R01325 (ECBD_3501, ECBD_2343), as in step 2 of reaction sequence 4.
3) cis-Aconitate <=> Isocitrate. Reaction R01900 (ECBD_3501, ECBD_2343), as in step 2 of reaction sequence 4.
4) Isocitrate <=> Glyoxylate. Isocitrate <=> Succinate + Glyoxylate (R00479, EC 4.1.3.1). Catalysed by isocitrate/methylisocitrate lyase: ECBD_4022.
5) Acetyl-CoA + Glyoxylate <=> (S)-Malate. (S)-Malate + CoA <=> Acetyl-CoA + H2O + Glyoxylate (R00472, EC 2.3.3.9). Catalysed by malate synthase: ECBD_0763.
6) (S)-Malate <=> Oxaloacetate. Reaction R00342 (ECBD_0511), as in step 10 of reaction sequence 4.

Reaction sequence 33
1) UDP-glucose <=> UDP-glucuronate. UDP-glucose + H2O + 2 NAD+ <=> UDP-glucuronate + 2 NADH + 2 H+ (R00286, EC 1.1.1.22). Catalysed by UDPglucose 6-dehydrogenase: ECBD_1631.
2) UDP-glucuronate <=> UDP-L-Ara4O. UDP-glucuronate + NAD+ <=> UDP-L-Ara4O + CO2 + NADH + H+ (R07658, EC 1.1.1.305). Catalysed by UDP-4-amino-4-deoxy-L-arabinose formyltransferase / UDP-glucuronic acid dehydrogenase (UDP-4-keto-hexauronic acid decarboxylating): ECBD_1404.
3) UDP-L-Ara4O <=> UDP-L-Ara4N. UDP-L-Ara4O + L-Glutamate <=> UDP-L-Ara4N + 2-Oxoglutarate (R07659, EC 2.6.1.87). Catalysed by UDP-4-amino-4-deoxy-L-arabinose-oxoglutarate aminotransferase: ECBD_1406.
4) UDP-L-Ara4N <=> UDP-L-Ara4FN. 10-Formyltetrahydrofolate + UDP-L-Ara4N <=> Tetrahydrofolate + UDP-L-Ara4FN (R07660, EC 2.1.2.13). Catalysed by UDP-4-amino-4-deoxy-L-arabinose formyltransferase / UDP-glucuronic acid dehydrogenase (UDP-4-keto-hexauronic acid decarboxylating): ECBD_1404.
5) UDP-L-Ara4FN <=> Undecaprenyl phosphate alpha-L-Ara4FN. UDP-L-Ara4FN + di-trans,poly-cis-Undecaprenyl phosphate <=> Undecaprenyl phosphate alpha-L-Ara4FN + UDP (R07661, EC 2.4.2.53). Catalysed by undecaprenyl-phosphate 4-deoxy-4-formamido-L-arabinose transferase: ECBD_1405.
6) Undecaprenyl phosphate alpha-L-Ara4FN <=> Undecaprenyl phosphate alpha-L-Ara4N. Undecaprenyl phosphate alpha-L-Ara4FN + H2O <=> Undecaprenyl phosphate alpha-L-Ara4N + Formate (R07662, EC 3.5.1.-). Catalysed by undecaprenyl phosphate-alpha-L-ara4FN deformylase: ECBD_1403.

Reaction sequence 34
1) UDP <=> dUDP. Reaction R02018 (ECBD_1044, ECBD_1426, ECBD_1043, ECBD_1425), as in step 7 of reaction sequence 19.
2) dUDP <=> dUTP. Reaction R02331 (ECBD_1168), as in step 8 of reaction sequence 19.
3) dUTP <=> dUMP. dUTP + H2O <=> dUMP + Diphosphate (R02100, EC 3.6.1.23). Catalysed by dUTP diphosphatase: ECBD_0086.
4) dUMP <=> dTMP. dUMP + 5,10-Methylenetetrahydrofolate <=> Dihydrofolate + dTMP (R02101, EC 2.1.1.45). Catalysed by thymidylate synthase: ECBD_0898.
5) dTMP <=> dTDP. ATP + dTMP <=> ADP + dTDP (R02094, EC 2.7.4.9). Catalysed by dTMP kinase: ECBD_2503.
6) dTDP <=> dTTP. ATP + dTDP <=> ADP + dTTP (R02093, EC 2.7.4.6). Catalysed by nucleoside-diphosphate kinase: ECBD_1168.

Reaction sequence 35 (genes listed for only part of it)
1) AMP <=> IMP. Reaction R00181. No gene is listed for this step.
2) IMP <=> Inosine. IMP + H2O <=> Inosine + Orthophosphate (R01126, EC 3.1.3.5, 3.1.3.-). Catalysed by 5'-nucleotidase: ECBD_2987; 5'/3'-nucleotidase: ECBD_0980; 5'-nucleotidase / UDP-sugar diphosphatase: ECBD_3176; GMP/IMP 5'-nucleotidase: ECBD_0347.
3) From the substrate of step 1: AMP <=> Adenosine. AMP + H2O <=> Adenosine + Orthophosphate (R00183, EC 3.1.3.5). Catalysed by 5'-nucleotidase: ECBD_2987; 5'/3'-nucleotidase: ECBD_0980; 5'-nucleotidase / UDP-sugar diphosphatase: ECBD_3176.
4) Adenosine <=> Inosine. Adenosine + H2O <=> Inosine + Ammonia (R01560, EC 3.5.4.4). Catalysed by adenosine deaminase: ECBD_2022; purine-nucleoside/S-methyl-5'-thioadenosine phosphorylase / adenosine deaminase: ECBD_1091.
5) Inosine <=> Hypoxanthine. Inosine + Orthophosphate <=> Hypoxanthine + alpha-D-Ribose 1-phosphate (R01863, EC 2.4.2.1). Catalysed by purine-nucleoside phosphorylase: ECBD_3636; purine-nucleoside/S-methyl-5'-thioadenosine phosphorylase / adenosine deaminase: ECBD_1091; purine/pyrimidine-nucleoside phosphorylase: ECBD_3273.
6) Hypoxanthine <=> Xanthine. Hypoxanthine + NAD+ + H2O <=> Xanthine + NADH + H+ (R01768, EC 1.17.1.4). Catalysed by xanthine dehydrogenase molybdenum-binding subunit: ECBD_0871; xanthine dehydrogenase YagR molybdenum-binding subunit: ECBD_3373; xanthine dehydrogenase YagS FAD-binding subunit: ECBD_3372; xanthine dehydrogenase FAD-binding subunit: ECBD_0870; xanthine dehydrogenase iron-sulfur-binding subunit: ECBD_0869; xanthine dehydrogenase YagT iron-sulfur-binding subunit: ECBD_3371.
7) Xanthine <=> Urate. Xanthine + NAD+ + H2O <=> Urate + NADH + H+ (R02103, EC 1.17.1.4). Catalysed by xanthine dehydrogenase molybdenum-binding subunit: ECBD_0871; xanthine dehydrogenase YagR molybdenum-binding subunit: ECBD_3373; xanthine dehydrogenase YagS FAD-binding subunit: ECBD_3372; xanthine dehydrogenase FAD-binding subunit: ECBD_0870; xanthine dehydrogenase iron-sulfur-binding subunit: ECBD_0869; xanthine dehydrogenase YagT iron-sulfur-binding subunit: ECBD_3371.

Reaction sequence 36
1) L-Glutamate <=> N-Acetyl-L-glutamate. Acetyl-CoA + L-Glutamate <=> CoA + N-Acetyl-L-glutamate (R00259, EC 2.3.1.1). Catalysed by amino-acid N-acetyltransferase: ECBD_0907.
2) N-Acetyl-L-glutamate <=> N-Acetyl-L-glutamate 5-phosphate. ATP + N-Acetyl-L-glutamate <=> ADP + N-Acetyl-L-glutamate 5-phosphate (R02649, EC 2.7.2.8). Catalysed by acetylglutamate kinase: ECBD_4065.
3) N-Acetyl-L-glutamate 5-phosphate <=> N-Acetyl-L-glutamate 5-semialdehyde. N-Acetyl-L-glutamate 5-semialdehyde + Orthophosphate + NADP+ <=> N-Acetyl-L-glutamate 5-phosphate + NADPH + H+ (R03443, EC 1.2.1.38). Catalysed by N-acetyl-gamma-glutamyl-phosphate reductase: ECBD_4066.
4) N-Acetyl-L-glutamate 5-semialdehyde <=> N-Acetylornithine. N-Acetylornithine + 2-Oxoglutarate <=> N-Acetyl-L-glutamate 5-semialdehyde + L-Glutamate (R02283, EC 2.6.1.11). Catalysed by acetylornithine/N-succinyldiaminopimelate aminotransferase: ECBD_0389.
5) N-Acetylornithine <=> L-Ornithine. N-Acetylornithine + H2O <=> Acetate + L-Ornithine (R00669, EC 3.5.1.16). Catalysed by acetylornithine deacetylase: ECBD_4067.

Reaction sequence 37
1) IMP <=> Xanthosine 5'-phosphate. IMP + NAD+ + H2O <=> Xanthosine 5'-phosphate + NADH + H+ (R01130, EC 1.1.1.205). Catalysed by IMP dehydrogenase: ECBD_1178.
2) Xanthosine 5'-phosphate <=> GMP. ATP + Xanthosine 5'-phosphate + Ammonia <=> AMP + Diphosphate + GMP (R01230, EC 6.3.5.2). Catalysed by GMP synthase (glutamine-hydrolysing): ECBD_1179. Alternatively: ATP + Xanthosine 5'-phosphate + L-Glutamine + H2O <=> AMP + Diphosphate + GMP + L-Glutamate (R01231, EC 6.3.5.2). Catalysed by GMP synthase (glutamine-hydrolysing): ECBD_1179.
3) GMP <=> GDP. ATP + GMP <=> ADP + GDP (R00332, EC 2.7.4.8). Catalysed by guanylate kinase: ECBD_0077.
4) GDP <=> GTP. ATP + GDP <=> ADP + GTP (R00330, EC 2.7.4.6). Catalysed by nucleoside-diphosphate kinase: ECBD_1168.

Reaction sequence 38
1) UMP <=> UDP. ATP + UMP <=> ADP + UDP (R00158, EC 2.7.4.22). Catalysed by uridylate kinase: ECBD_3448.
2) UDP <=> UTP. ATP + UDP <=> ADP + UTP (R00156, EC 2.7.4.6). Catalysed by nucleoside-diphosphate kinase: ECBD_1168.
3) UTP <=> CTP. ATP + UTP + Ammonia <=> ADP + Orthophosphate + CTP (R00571, EC 6.3.4.2). Catalysed by CTP synthase: ECBD_0949. Alternatively: ATP + UTP + L-Glutamine + H2O <=> ADP + Orthophosphate + CTP + L-Glutamate (R00573, EC 6.3.4.2). Catalysed by CTP synthase: ECBD_0949.
4) CTP <=> CDP. ATP + CDP <=> ADP + CTP (R00570, EC 2.7.4.6). Catalysed by nucleoside-diphosphate kinase: ECBD_1168.

Reaction sequence 39
1) Putrescine <=> gamma-L-Glutamylputrescine. ATP + L-Glutamate + Putrescine <=> ADP + Orthophosphate + gamma-L-Glutamylputrescine (R07414, EC 6.3.1.11). Catalysed by gamma-glutamylputrescine synthase: ECBD_2320.
2) gamma-L-Glutamylputrescine <=> gamma-Glutamyl-gamma-aminobutyraldehyde. gamma-L-Glutamylputrescine + H2O + Oxygen <=> gamma-Glutamyl-gamma-aminobutyraldehyde + Ammonia + Hydrogen peroxide (R07415, EC 1.4.3.-). Catalysed by gamma-glutamylputrescine oxidase: ECBD_2316.
3) gamma-Glutamyl-gamma-aminobutyraldehyde <=> 4-(L-gamma-Glutamylamino)butanoate. gamma-Glutamyl-gamma-aminobutyraldehyde + NAD+ + H2O <=> 4-(L-gamma-Glutamylamino)butanoate + NADH + H+ (R07417, EC 1.2.1.99). Catalysed by 4-(gamma-glutamylamino)butanal dehydrogenase: ECBD_2317. Alternatively: gamma-Glutamyl-gamma-aminobutyraldehyde + NADP+ + H2O <=> 4-(L-gamma-Glutamylamino)butanoate + NADPH + H+ (R07418, EC 1.2.1.99). Catalysed by 4-(gamma-glutamylamino)butanal dehydrogenase: ECBD_2317.
4) 4-(L-gamma-Glutamylamino)butanoate <=> 4-Aminobutanoate. 4-(L-gamma-Glutamylamino)butanoate + H2O <=> 4-Aminobutanoate + L-Glutamate (R07419, EC 3.5.1.94). Catalysed by gamma-glutamyl-gamma-aminobutyrate hydrolase: ECBD_2319.

Reaction sequence 40
1) D-Glucuronate <=> D-Fructuronate (R01482, EC 5.3.1.12). Catalysed by glucuronate isomerase: ECBD_0648.
2) D-Fructuronate <=> D-Mannonate. D-Mannonate + NAD+ <=> D-Fructuronate + NADH + H+ (R02454, EC 1.1.1.57). Catalysed by fructuronate reductase: ECBD_2097, ECBD_3712.
3) D-Mannonate <=> 2-Dehydro-3-deoxy-D-gluconate. D-Mannonate <=> 2-Dehydro-3-deoxy-D-gluconate + H2O (R05606, EC 4.2.1.8). Catalysed by mannonate dehydratase: ECBD_3713; mannonate dehydratase: ECBD_2065.
4) 2-Dehydro-3-deoxy-D-gluconate <=> 2-Dehydro-3-deoxy-6-phospho-D-gluconate. ATP + 2-Dehydro-3-deoxy-D-gluconate <=> ADP + 2-Dehydro-3-deoxy-6-phospho-D-gluconate (R01541, EC 2.7.1.45). Catalysed by 2-dehydro-3-deoxygluconokinase: ECBD_0213.
5) 2-Dehydro-3-deoxy-6-phospho-D-gluconate <=> Pyruvate + D-Glyceraldehyde 3-phosphate. 2-Dehydro-3-deoxy-6-phospho-D-gluconate <=> D-Glyceraldehyde 3-phosphate + Pyruvate (R05605, EC 4.1.2.14). Catalysed by 2-dehydro-3-deoxyphosphogluconate aldolase / (4S)-4-hydroxy-2-oxoglutarate aldolase: ECBD_1789.

Reaction sequence 41
1) Sedoheptulose 7-phosphate <=> D-glycero-beta-D-manno-Heptose 7-phosphate (R05645, EC 5.3.1.28). Catalysed by D-sedoheptulose 7-phosphate isomerase: ECBD_3400.
2) D-glycero-beta-D-manno-Heptose 7-phosphate <=> D-glycero-beta-D-manno-Heptose 1,7-bisphosphate. ATP + D-glycero-beta-D-manno-Heptose 7-phosphate <=> ADP + D-glycero-beta-D-manno-Heptose 1,7-bisphosphate (R05646, EC 2.7.1.167). Catalysed by D-beta-D-heptose 7-phosphate kinase / D-beta-D-heptose 1-phosphate adenosyltransferase: ECBD_0689.
3) D-glycero-beta-D-manno-Heptose 1,7-bisphosphate <=> D-glycero-beta-D-manno-Heptose 1-phosphate. D-glycero-beta-D-manno-Heptose 1,7-bisphosphate + H2O <=> D-glycero-beta-D-manno-Heptose 1-phosphate + Orthophosphate (R05647, EC 3.1.3.82). Catalysed by D-glycero-D-manno-heptose 1,7-bisphosphate phosphatase: ECBD_3418.
4) D-glycero-beta-D-manno-Heptose 1-phosphate <=> ADP-D-glycero-beta-D-manno-heptose. ATP + D-glycero-beta-D-manno-Heptose 1-phosphate <=> Diphosphate + ADP-D-glycero-beta-D-manno-heptose (R05644, EC 2.7.7.70). Catalysed by D-beta-D-heptose 7-phosphate kinase / D-beta-D-heptose 1-phosphate adenosyltransferase: ECBD_0689.
5) ADP-D-glycero-beta-D-manno-heptose <=> ADP-L-glycero-beta-D-manno-heptose (R05176, EC 5.1.3.20). Catalysed by ADP-L-glycero-D-manno-heptose 6-epimerase: ECBD_0107.

Reaction sequence 42
1) L-Aspartate <=> Iminoaspartate. L-Aspartate + Oxygen <=> Iminoaspartate + Hydrogen peroxide (R00481, EC 1.4.3.16). Catalysed by L-aspartate oxidase: ECBD_1106.
2) Iminoaspartate <=> Quinolinate. Quinolinate + 2 H2O + Orthophosphate <=> Iminoaspartate + Glycerone phosphate (R04292, EC 2.5.1.72). Catalysed by quinolinate synthase: ECBD_2917.
3) Quinolinate <=> Nicotinate D-ribonucleotide. Nicotinate D-ribonucleotide + Diphosphate + CO2 <=> Quinolinate + 5-Phospho-alpha-D-ribose 1-diphosphate (R03348, EC 2.4.2.19). Catalysed by nicotinate-nucleotide pyrophosphorylase (carboxylating): ECBD_3510.
4) Nicotinate D-ribonucleotide <=> Deamino-NAD+. ATP + Nicotinate D-ribonucleotide <=> Diphosphate + Deamino-NAD+ (R03005, EC 2.7.7.1, 2.7.7.18). Catalysed by nicotinate-nucleotide adenylyltransferase: ECBD_3012; HTH-type transcriptional regulator, transcriptional repressor of NAD biosynthesis genes: ECBD_3630.
5) Deamino-NAD+ <=> NAD+. ATP + Deamino-NAD+ + Ammonia <=> AMP + Diphosphate + NAD+ (R00189, EC 6.3.1.5). Catalysed by NAD+ synthase: ECBD_1905.

Reaction sequence 43
1) L-Valine <=> 3-Methyl-2-oxobutanoic acid. Reaction R01214 (ECBD_4269), as in step 5 of reaction sequence 6.
2) 3-Methyl-2-oxobutanoic acid <=> 2-Dehydropantoate. 5,10-Methylenetetrahydrofolate + 3-Methyl-2-oxobutanoic acid + H2O <=> Tetrahydrofolate + 2-Dehydropantoate (R01226, EC 2.1.2.11). Catalysed by 3-methyl-2-oxobutanoate hydroxymethyltransferase: ECBD_3485.
3) 2-Dehydropantoate <=> (R)-Pantoate. (R)-Pantoate + NADP+ <=> 2-Dehydropantoate + NADPH + H+ (R02472, EC 1.1.1.169). Catalysed by 2-dehydropantoate 2-reductase: ECBD_3236.
4) New starting compound: L-Aspartate <=> beta-Alanine. L-Aspartate <=> beta-Alanine + CO2 (R00489, EC 4.1.1.11, 4.1.1.15). Catalysed by aspartate 1-decarboxylase: ECBD_3488; glutamate decarboxylase: ECBD_0222, ECBD_2146.
5) (R)-Pantoate + beta-Alanine <=> Pantothenate. ATP + (R)-Pantoate + beta-Alanine <=> AMP + Diphosphate + Pantothenate (R02473, EC 6.3.2.1). Catalysed by pantoate--beta-alanine ligase: ECBD_3486.

Reaction sequence 44
1) D-Fructose 6-phosphate + D-Glyceraldehyde 3-phosphate <=> D-Erythrose 4-phosphate + D-Xylulose 5-phosphate (R01067, EC 2.2.1.1). Catalysed by transketolase: ECBD_0803, ECBD_1225.
2) D-Erythrose 4-phosphate + D-Fructose 6-phosphate <=> Sedoheptulose 7-phosphate + D-Glyceraldehyde 3-phosphate. Sedoheptulose 7-phosphate + D-Glyceraldehyde 3-phosphate <=> D-Erythrose 4-phosphate + D-Fructose 6-phosphate (R08575, EC 2.2.1.2). Catalysed by transaldolase: ECBD_1226, ECBD_3610.
3) Sedoheptulose 7-phosphate + D-Glyceraldehyde 3-phosphate <=> D-Ribose 5-phosphate + D-Xylulose 5-phosphate (R01641, EC 2.2.1.1). Catalysed by transketolase: ECBD_0803, ECBD_1225.
4) D-Xylulose 5-phosphate <=> D-Ribulose 5-phosphate. D-Ribulose 5-phosphate <=> D-Xylulose 5-phosphate (R01529, EC 5.1.3.1). Catalysed by ribulose-phosphate 3-epimerase: ECBD_0361.
5) D-Ribulose 5-phosphate <=> D-Ribose 5-phosphate. D-Ribose 5-phosphate <=> D-Ribulose 5-phosphate (R01056, EC 5.3.1.6). Catalysed by ribose 5-phosphate isomerase A: ECBD_0824; ribose 5-phosphate isomerase B: ECBD_3940.

Reaction sequence 45
1) Pantothenate <=> D-4'-Phosphopantothenate. ATP + Pantothenate <=> ADP + D-4'-Phosphopantothenate (R03018, EC 2.7.1.33). Catalysed by type I pantothenate kinase: ECBD_4054.
2) D-4'-Phosphopantothenate <=> (R)-4'-Phosphopantothenoyl-L-cysteine. CTP + D-4'-Phosphopantothenate + L-Cysteine <=> CMP + Diphosphate + (R)-4'-Phosphopantothenoyl-L-cysteine (R04231, EC 6.3.2.5). Catalysed by phosphopantothenoylcysteine decarboxylase / phosphopantothenate---cysteine ligase: ECBD_0087.
3) (R)-4'-Phosphopantothenoyl-L-cysteine <=> Pantetheine 4'-phosphate. (R)-4'-Phosphopantothenoyl-L-cysteine <=> Pantetheine 4'-phosphate + CO2 (R03269, EC 4.1.1.36). Catalysed by phosphopantothenoylcysteine decarboxylase / phosphopantothenate---cysteine ligase: ECBD_0087.
4) Pantetheine 4'-phosphate <=> Dephospho-CoA. ATP + Pantetheine 4'-phosphate <=> Diphosphate + Dephospho-CoA (R03035, EC 2.7.7.3). Catalysed by pantetheine-phosphate adenylyltransferase: ECBD_0092.
5) Dephospho-CoA <=> CoA. ATP + Dephospho-CoA <=> ADP + CoA (R00130, EC 2.7.1.24). Catalysed by dephospho-CoA kinase: ECBD_3515.

Reaction sequence 46
1) Pimeloyl-[acyl-carrier protein] <=> 8-Amino-7-oxononanoate. Pimeloyl-[acyl-carrier protein] + L-Alanine <=> 8-Amino-7-oxononanoate + Acyl-carrier protein + CO2 (R10124, EC 2.3.1.47). Catalysed by 8-amino-7-oxononanoate synthase: ECBD_2847.
2) New starting compound: Pimeloyl-CoA <=> 8-Amino-7-oxononanoate. Pimeloyl-CoA + L-Alanine <=> 8-Amino-7-oxononanoate + CoA + CO2 (R03210, EC 2.3.1.47). Catalysed by 8-amino-7-oxononanoate synthase: ECBD_2847.
3) 8-Amino-7-oxononanoate <=> 7,8-Diaminononanoate. S-Adenosyl-L-methionine + 8-Amino-7-oxononanoate <=> S-Adenosyl-4-methylthio-2-oxobutanoate + 7,8-Diaminononanoate (R03231, EC 2.6.1.62). Catalysed by adenosylmethionine---8-amino-7-oxononanoate aminotransferase: ECBD_2849.
4) 7,8-Diaminononanoate <=> Dethiobiotin. ATP + 7,8-Diaminononanoate + CO2 <=> ADP + Orthophosphate + Dethiobiotin (R03182, EC 6.3.3.3). Catalysed by dethiobiotin synthetase: ECBD_2053, ECBD_2845.
5) Dethiobiotin <=> Biotin. Dethiobiotin + Sulfur donor + 2 S-Adenosyl-L-methionine + 2 e- + 2 H+ <=> Biotin + 2 L-Methionine + 2 5'-Deoxyadenosine (R01078, EC 2.8.1.6). Catalysed by biotin synthase: ECBD_2848.

Reaction sequence 47
1) 3,4-Dihydroxyphenylacetate <=> 2-Hydroxy-5-carboxymethylmuconate semialdehyde. 3,4-Dihydroxyphenylacetate + Oxygen <=> 2-Hydroxy-5-carboxymethylmuconate semialdehyde (R03303, EC 1.13.11.15). Catalysed by 3,4-dihydroxyphenylacetate 2,3-dioxygenase: ECBD_3668.
2) 2-Hydroxy-5-carboxymethylmuconate semialdehyde <=> 5-Carboxymethyl-2-hydroxymuconate. 2-Hydroxy-5-carboxymethylmuconate semialdehyde + NAD+ + H2O <=> 5-Carboxymethyl-2-hydroxymuconate + NADH + H+ (R04418, EC 1.2.1.60). Catalysed by 5-carboxymethyl-2-hydroxymuconic-semialdehyde dehydrogenase: ECBD_3667.
3) 5-Carboxymethyl-2-hydroxymuconate <=> 5-Carboxy-2-oxohept-3-enedioate (R04379, EC 5.3.3.10). Catalysed by 5-carboxymethyl-2-hydroxymuconate isomerase: ECBD_3669.
4) 5-Carboxy-2-oxohept-3-enedioate <=> 2-Hydroxyhepta-2,4-dienedioate. 5-Carboxy-2-oxohept-3-enedioate <=> 2-Hydroxyhepta-2,4-dienedioate + CO2 (R04380, EC 4.1.1.68). Catalysed by 5-oxopent-3-ene-1,2,5-tricarboxylate decarboxylase / 2-hydroxyhepta-2,4-diene-1,7-dioate isomerase: ECBD_3666.
5) 2-Hydroxyhepta-2,4-dienedioate <=> 2-Oxohept-3-enedioate. 2-Oxohept-3-enedioate <=> 2-Hydroxyhepta-2,4-dienedioate (R04134, EC 5.3.3.-). Catalysed by 5-oxopent-3-ene-1,2,5-tricarboxylate decarboxylase / 2-hydroxyhepta-2,4-diene-1,7-dioate isomerase: ECBD_3666.

Reaction sequence 48
1) Ascorbate <=> L-Ascorbate 6-phosphate. Protein N(pi)-phospho-L-histidine + Ascorbate <=> Protein histidine + L-Ascorbate 6-phosphate (R07671, EC 2.7.1.194). Catalysed by ascorbate PTS system EIIA or EIIAB component: ECBD_3839; ascorbate PTS system EIIB component: ECBD_3840; ascorbate PTS system EIIC component: ECBD_3841.
2) L-Ascorbate 6-phosphate <=> 3-Dehydro-L-gulonate 6-phosphate. L-Ascorbate 6-phosphate + H2O <=> 3-Dehydro-L-gulonate 6-phosphate (R07677, EC 3.1.1.-). Catalysed by L-ascorbate 6-phosphate lactonase: ECBD_3842.
3) 3-Dehydro-L-gulonate 6-phosphate <=> L-Xylulose 5-phosphate. 3-Dehydro-L-gulonate 6-phosphate + H+ <=> L-Xylulose 5-phosphate + CO2 (R07125, EC 4.1.1.85). Catalysed by 3-dehydro-L-gulonate-6-phosphate decarboxylase: ECBD_0153, ECBD_3838.
4) L-Xylulose 5-phosphate <=> L-Ribulose 5-phosphate. L-Ribulose 5-phosphate <=> L-Xylulose 5-phosphate (R03244, EC 5.1.3.22). Catalysed by L-ribulose-5-phosphate 3-epimerase: ECBD_0152, ECBD_3837.
5) L-Ribulose 5-phosphate <=> D-Xylulose 5-phosphate (R05850, EC 5.1.3.4). Catalysed by L-ribulose-5-phosphate 4-epimerase: ECBD_0151, ECBD_3556, ECBD_3836.

Reaction sequence 49
1) D-Galactonate <=> 2-Dehydro-3-deoxy-D-galactonate. D-Galactonate <=> 2-Dehydro-3-deoxy-D-galactonate + H2O (R03033, EC 4.2.1.6). Catalysed by galactonate dehydratase: ECBD_0011.
2) 2-Dehydro-3-deoxy-D-galactonate <=> 2-Dehydro-3-deoxy-6-phospho-D-galactonate. ATP + 2-Dehydro-3-deoxy-D-galactonate <=> ADP + 2-Dehydro-3-deoxy-6-phospho-D-galactonate (R03387, EC 2.7.1.58). Catalysed by 2-dehydro-3-deoxygalactonokinase: ECBD_0009, ECBD_4193.
3) 2-Dehydro-3-deoxy-6-phospho-D-galactonate <=> D-Glyceraldehyde 3-phosphate. 2-Dehydro-3-deoxy-6-phospho-D-galactonate <=> Pyruvate + D-Glyceraldehyde 3-phosphate (R01064, EC 4.1.2.21). Catalysed by 2-dehydro-3-deoxyphosphogalactonate aldolase: ECBD_0010, ECBD_4194.
4) D-Glyceraldehyde 3-phosphate <=> 3-Phospho-D-glyceroyl phosphate. Reaction R01061 (ECBD_1865, ECBD_2224), as in step 6 of reaction sequence 10.
5) 3-Phospho-D-glyceroyl phosphate <=> 3-Phospho-D-glycerate. Reaction R01512 (ECBD_0812), as in step 7 of reaction sequence 10.

Reaction sequence 50
1) Nitrate <=> Nitrite. Nitrite + Acceptor + H2O <=> Nitrate + Reduced acceptor (R00798, EC 1.7.99.-). Catalysed by nitrate reductase / nitrite oxidoreductase, alpha subunit: ECBD_2170, ECBD_2394; nitrate reductase / nitrite oxidoreductase, beta subunit: ECBD_2171, ECBD_2393; nitrate reductase gamma subunit: ECBD_2173, ECBD_2391; nitrate reductase (cytochrome): ECBD_1454; nitrate reductase (cytochrome), electron transfer subunit: ECBD_1457. Alternatively: Nitrate + Hydroquinone <=> Nitrite + Quinone + H2O (R09497, EC 1.7.5.1). Catalysed by nitrate reductase / nitrite oxidoreductase, alpha subunit: ECBD_2170, ECBD_2394; nitrate reductase / nitrite oxidoreductase, beta subunit: ECBD_2171, ECBD_2393; nitrate reductase gamma subunit: ECBD_2173, ECBD_2391. Alternatively: 2 Ferrocytochrome + Nitrate <=> 2 Ferricytochrome + Nitrite + H2O (R03071, EC 1.9.6.1). Catalysed by nitrate reductase (cytochrome): ECBD_1454.
2) Nitrite <=> Ammonia. Ammonia + 3 NAD+ + 2 H2O <=> Nitrite + 3 NADH + 3 H+ (R00787, EC 1.7.1.15). Catalysed by nitrite reductase (NADH) large subunit: ECBD_0383; nitrite reductase (NADH) small subunit: ECBD_0382. Alternatively: Ammonia + 2 H2O + 6 Ferricytochrome c <=> Nitrite + 6 Ferrocytochrome c + 6 H+ (R05712, EC 1.7.2.2). Catalysed by nitrite reductase (cytochrome c-552): ECBD_3962.

Reaction sequence 51
1) D-Galacturonate <=> D-Tagaturonate (R01983, EC 5.3.1.12). Catalysed by glucuronate isomerase: ECBD_0648.
2) D-Tagaturonate <=> D-Altronate. D-Altronate + NAD+ <=> D-Tagaturonate + NADH + H+ (R02555, EC 1.1.1.58). Catalysed by tagaturonate reductase: ECBD_2121.
3) D-Altronate <=> 2-Dehydro-3-deoxy-D-gluconate. D-Altronate <=> 2-Dehydro-3-deoxy-D-gluconate + H2O (R01540, EC 4.2.1.7). Catalysed by altronate hydrolase: ECBD_0649.
4) 2-Dehydro-3-deoxy-D-gluconate <=> 2-Dehydro-3-deoxy-6-phospho-D-gluconate. Reaction R01541 (ECBD_0213), as in step 4 of reaction sequence 40.
5) 2-Dehydro-3-deoxy-6-phospho-D-gluconate <=> Pyruvate + D-Glyceraldehyde 3-phosphate. Reaction R05605 (ECBD_1789), as in step 5 of reaction sequence 40.

Reaction sequence 52
1) L-Arginine <=> N2-Succinyl-L-arginine. Succinyl-CoA + L-Arginine <=> CoA + N2-Succinyl-L-arginine (R00832, EC 2.3.1.109). Catalysed by arginine N-succinyltransferase: ECBD_1898.
2) N2-Succinyl-L-arginine <=> N2-Succinyl-L-ornithine. N2-Succinyl-L-arginine + 2 H2O <=> N2-Succinyl-L-ornithine + CO2 + 2 Ammonia (R04189, EC 3.5.3.23). Catalysed by succinylarginine dihydrolase: ECBD_1900.
3) N2-Succinyl-L-ornithine <=> N-Succinyl-L-glutamate 5-semialdehyde. N2-Succinyl-L-ornithine + 2-Oxoglutarate <=> N-Succinyl-L-glutamate 5-semialdehyde + L-Glutamate (R04217, EC 2.6.1.81). Catalysed by succinylornithine aminotransferase: ECBD_1897.
4) N-Succinyl-L-glutamate 5-semialdehyde <=> N-Succinyl-L-glutamate. N-Succinyl-L-glutamate 5-semialdehyde + NAD+ + H2O <=> N-Succinyl-L-glutamate + NADH + H+ (R05049, EC 1.2.1.71). Catalysed by succinylglutamic semialdehyde dehydrogenase: ECBD_1899.
5) N-Succinyl-L-glutamate <=> L-Glutamate. N-Succinyl-L-glutamate + H2O <=> L-Glutamate + Succinate (R00411, EC 3.5.1.96). Catalysed by succinylglutamate desuccinylase: ECBD_1901.

Reaction sequence 53
1) GTP <=> (8S)-3',8-Cyclo-7,8-dihydroguanosine 5'-triphosphate. GTP + S-Adenosyl-L-methionine + Reduced acceptor <=> (8S)-3',8-Cyclo-7,8-dihydroguanosine 5'-triphosphate + 5'-Deoxyadenosine + L-Methionine + Acceptor (R09394, EC 4.1.99.22). Catalysed by GTP 3',8-cyclase: ECBD_2842.
2) (8S)-3',8-Cyclo-7,8-dihydroguanosine 5'-triphosphate <=> Precursor Z. (8S)-3',8-Cyclo-7,8-dihydroguanosine 5'-triphosphate + H2O <=> Precursor Z + Diphosphate (R11372, EC 4.6.1.17). Catalysed by cyclic pyranopterin monophosphate synthase: ECBD_2840.
3) Precursor Z <=> Molybdopterin. Precursor Z + 2 Thiocarboxy-[sulfur-carrier protein] <=> Molybdopterin + 2 Sulfur-carrier protein (R09395, EC 2.8.1.12). Catalysed by molybdopterin synthase catalytic subunit: ECBD_2838.
4) Molybdopterin <=> Adenylated molybdopterin. ATP + Molybdopterin <=> Diphosphate + Adenylated molybdopterin (R09726, EC 2.7.7.75). Catalysed by molybdopterin adenylyltransferase: ECBD_2841; molybdopterin adenylyltransferase: ECBD_3609.
5) Adenylated molybdopterin <=> Molybdoenzyme molybdenum cofactor. Adenylated molybdopterin + Molybdate <=> Molybdoenzyme molybdenum cofactor + AMP + H2O (R09735, EC 2.10.1.1). Catalysed by molybdopterin molybdotransferase: ECBD_2796.

Reaction sequence 54
1) Uracil <=> (Z)-3-Ureidoacrylate peracid. Uracil + Reduced FMN + Oxygen <=> (Z)-3-Ureidoacrylate peracid + FMN (R09936, EC 1.14.99.46). Catalysed by pyrimidine oxygenase: ECBD_2582; flavin reductase: ECBD_2587.
2) (Z)-3-Ureidoacrylate peracid <=> (Z)-3-Peroxyaminoacrylate. (Z)-3-Ureidoacrylate peracid + H2O <=> (Z)-3-Peroxyaminoacrylate + Carbamate (R09947, EC 3.5.1.110). Catalysed by ureidoacrylate peracid hydrolase: ECBD_2583.
3) (Z)-3-Peroxyaminoacrylate <=> Aminoacrylate (R09982). Catalysed by aminoacrylate peracid reductase: ECBD_2584.
4) Aminoacrylate <=> 3-Oxopropanoate. Aminoacrylate + H2O <=> 3-Oxopropanoate + Ammonia (R09983, EC 3.5.1.-). Catalysed by aminoacrylate hydrolase: ECBD_2585.
5) 3-Oxopropanoate <=> 3-Hydroxypropanoate. 3-Hydroxypropanoate + NADP+ <=> 3-Oxopropanoate + NADPH + H+ (R09289, EC 1.1.1.-). Catalysed by 3-hydroxypropanoate dehydrogenase: ECBD_2586; 3-hydroxy acid dehydrogenase / malonic semialdehyde reductase: ECBD_2100.

Reaction sequence 55
1) L-Glutamate <=> 4-Aminobutanoate. L-Glutamate <=> 4-Aminobutanoate + CO2 (R00261, EC 4.1.1.15). Catalysed by glutamate decarboxylase: ECBD_0222, ECBD_2146.
2) 4-Aminobutanoate <=> Succinate semialdehyde. 4-Aminobutanoate + 2-Oxoglutarate <=> Succinate semialdehyde + L-Glutamate (R01648, EC 2.6.1.19). Catalysed by 4-aminobutyrate aminotransferase: ECBD_2315; 4-aminobutyrate aminotransferase / (S)-3-amino-2-methylpropionate transaminase / 5-aminovalerate transaminase: ECBD_1057.
3) Succinate semialdehyde <=> Succinate. Succinate semialdehyde + NAD+ + H2O <=> Succinate + NADH + H+ (R00713, EC 1.2.1.16, 1.2.1.24). Catalysed by succinate-semialdehyde dehydrogenase / glutarate-semialdehyde dehydrogenase: ECBD_1058; succinate-semialdehyde dehydrogenase: ECBD_2117. Alternatively: Succinate semialdehyde + NADP+ + H2O <=> Succinate + NADPH + H+ (R00714, EC 1.2.1.16, 1.2.1.79). Catalysed by succinate-semialdehyde dehydrogenase / glutarate-semialdehyde dehydrogenase: ECBD_1058; succinate-semialdehyde dehydrogenase: ECBD_2117.

Reaction sequence 56
1) IMP <=> N6-(1,2-Dicarboxyethyl)-AMP. GTP + IMP + L-Aspartate <=> GDP + Orthophosphate + N6-(1,2-Dicarboxyethyl)-AMP (R01135, EC 6.3.4.4). Catalysed by adenylosuccinate synthase: ECBD_3857.
2) N6-(1,2-Dicarboxyethyl)-AMP <=> AMP. N6-(1,2-Dicarboxyethyl)-AMP <=> Fumarate + AMP (R01083, EC 4.3.2.2). Catalysed by adenylosuccinate lyase: ECBD_2468.
3) AMP <=> ADP. ATP + AMP <=> 2 ADP (R00127, EC 2.7.4.3). Catalysed by adenylate kinase: ECBD_3182.
4) ADP <=> ATP. ATP + NDP <=> ADP + Nucleoside triphosphate (R00331, EC 2.7.4.6). Catalysed by nucleoside-diphosphate kinase: ECBD_1168.

Reaction sequence 57
1) L-Arginine <=> Agmatine. L-Arginine <=> Agmatine + CO2 (R00566, EC 4.1.1.19). Catalysed by arginine decarboxylase: ECBD_3914; arginine decarboxylase: ECBD_0800.
2) Agmatine <=> Putrescine. Agmatine + H2O <=> Putrescine + Urea (R01157, EC 3.5.3.11). Catalysed by agmatinase: ECBD_0801.
3) New starting compound: S-Adenosyl-L-methionine <=> S-Adenosylmethioninamine. S-Adenosyl-L-methionine + H+ <=> S-Adenosylmethioninamine + CO2 (R00178, EC 4.1.1.50). Catalysed by S-adenosylmethionine decarboxylase: ECBD_3499.

This pathway is Metabolic pathways - Escherichia coli BL21-Gold(DE3)pLysS AG.
KEGG pathway ebd01100
